pyruvate decarboxylation in an organism or community that the file does not name
Subsystem of Model Exported from COBRA Toolbox (emilpaulitz/PCM), a genome-scale metabolic model of an organism or community that the file does not name. It holds 7 reactions and 5 genes.

reaction | equation | compartment | EC | gene rule | PMID
Pyr dehydrogenase | (R)-N6-lipoyl-L-lysyl-[protein] + 2-(alpha-Hydroxyethyl)thiamine diphosphate + 0.0225383 prot_G00077 => ThPP, Thiamine pyrophosphate + (R)-N6-(S8-acetyldihydrolipoyl)-L-lysine residue | chloroplast | 1.2.4.1 | ATIshikawa_1G10080 | -
DHL acetyltransferase | (R)-N6-(S8-acetyldihydrolipoyl)-L-lysine residue + CoA + 2.03739 prot_G00315 => [FA0705] CoA 2:0 [Acetyl coenzyme A] + (R)-N6-dihydrolipoyl-L-lysyl-(protein) | chloroplast | 2.3.1.12 | ATIshikawa_1G40780 | -
DHL acetyltransferase (reversible) | [FA0705] CoA 2:0 [Acetyl coenzyme A] + (R)-N6-dihydrolipoyl-L-lysyl-(protein) + 2.03739 prot_G00315 => (R)-N6-(S8-acetyldihydrolipoyl)-L-lysine residue + CoA | chloroplast | 2.3.1.12 | ATIshikawa_1G40780 | -
DHL acetyltransferase | (R)-N6-(S8-acetyldihydrolipoyl)-L-lysine residue + CoA + 2.1089 prot_G00876 => [FA0705] CoA 2:0 [Acetyl coenzyme A] + (R)-N6-dihydrolipoyl-L-lysyl-(protein) | chloroplast | 2.3.1.12 | ATIshikawa_3G34760 | -
DHL acetyltransferase (reversible) | [FA0705] CoA 2:0 [Acetyl coenzyme A] + (R)-N6-dihydrolipoyl-L-lysyl-(protein) + 2.1089 prot_G00876 => (R)-N6-(S8-acetyldihydrolipoyl)-L-lysine residue + CoA | chloroplast | 2.3.1.12 | ATIshikawa_3G34760 | -
Pyr dehydrogenase | (R)-N6-lipoyl-L-lysyl-[protein] + 2-(alpha-Hydroxyethyl)thiamine diphosphate + 0.0210831 prot_G00393 => ThPP, Thiamine pyrophosphate + (R)-N6-(S8-acetyldihydrolipoyl)-L-lysine residue | chloroplast | 1.2.4.1 | ATIshikawa_1G36950 | -
Pyr dehydrogenase | (R)-N6-lipoyl-L-lysyl-[protein] + 2-(alpha-Hydroxyethyl)thiamine diphosphate + 0.0209608 prot_G00586 => ThPP, Thiamine pyrophosphate + (R)-N6-(S8-acetyldihydrolipoyl)-L-lysine residue | chloroplast | 1.2.4.1 | ATIshikawa_2G33780 | -

Genes: ATIshikawa_1G40780, ATIshikawa_3G34760, ATIshikawa_1G10080, ATIshikawa_1G36950, ATIshikawa_2G33780